CoA synthesis in Enterococcus faecium E2966
Subsystem of AGORA2 Enterococcus faecium E2966, a genome-scale metabolic model of Enterococcus faecium E2966, version 2.01. It holds 9 reactions and 10 genes.

1. acyl-carrier protein synthase, EC 2.7.8.7
   apoprotein + CoA => acyl carrier protein + H+ + adenosine 3,5-bismonophosphate(4-)  (cytosol)
   Genes: OKM_RS04235

2. 2-dehydropantoate 2-reductase, EC 1.1.1.169
   2-Dehydropantoate + H+ + NADPH => NADP+ + (R)-Pantoate  (cytosol)
   Genes: 1138923.3.274.peg or 1138923.3.985.peg

3. Pantothenate Kinase, EC 2.7.1.33
   ATP + (R)-Pantothenate => D-4-Phosphopantothenate + ADP + H+  (cytosol)
   Genes: 1138923.3.54_7.peg

4. Phosphopantothenate-Cysteine Ligase, EC 6.3.2.-, 6.3.2.5
   D-4-Phosphopantothenate + ATP + L-cysteine => N-((R)-4-Phosphopantothenoyl)-L-cysteine + AMP + H+ + Diphosphate  (cytosol)
   Genes: OKM_RS09770 or OKM_RS09775

5. Phosphopantothenoylcysteine Decarboxylase, EC 4.1.1.36
   N-((R)-4-Phosphopantothenoyl)-L-cysteine + H+ => CO2 + Pantetheine 4-phosphate  (cytosol)
   Genes: 1138923.3.1025.peg

6. Phosphopantetheine Adenylyltransferase (Ec 2.7.7.3)
   ATP + H+ + Pantetheine 4-phosphate => Dephospho-CoA + Diphosphate  (cytosol)
   Genes: 1138923.3.1461_15.peg

7. Dephospho Coenzyme A Kinase, EC 2.7.1.24
   ATP + Dephospho-CoA => ADP + CoA + H+  (cytosol)
   Genes: 1138923.3.1769_12.peg

8. ATP:Pantothenate 4-Phosphotransferase, EC 2.7.1.33
   ATP + pantetheine <=> ADP + H+ + Pantetheine 4-phosphate  (cytosol)
   Genes: 1138923.3.54_7.peg

9. (R)-4-Phosphopantothenate:L-Cysteine Ligase Ec:6.3.2.5
   D-4-Phosphopantothenate + CTP + L-cysteine => N-((R)-4-Phosphopantothenoyl)-L-cysteine + CMP + H+ + Diphosphate  (cytosol)
   Genes: 1138923.3.1026.peg

Genes: OKM_RS04235, 1138923.3.1769_12.peg, 1138923.3.274.peg, 1138923.3.985.peg, 1138923.3.54_7.peg, 1138923.3.1025.peg, OKM_RS09770, OKM_RS09775, 1138923.3.1461_15.peg, 1138923.3.1026.peg